Lysine degradation in Bacteroidales bacterium UBA3764
Subsystem of 1950516.0 (lanl/friendlyNets), a genome-scale metabolic model of Bacteroidales bacterium UBA3764. It holds 4 reactions and 4 genes.
The model file names no subsystems; reactions are grouped by the subsystem or pathway that their identifiers have in BiGG, VMH, KEGG or MetaCyc, so a group may be only a fragment of its pathway.

- L-Lysine <=> L-beta-Lysine in the cytosol. L-Lysine 2,3-aminomutase (EC 5.4.3.2), encoded by MDA3821928.1.
- Acetoacetate + Butyryl-CoA <=> Butyrate + Acetoacetyl-CoA in the cytosol. Butanoyl-CoA:acetoacetate CoA-transferase (EC 2.8.3.9), encoded by MDA3821766.1 or MDA3821767.1.
- H2O + NAD + Saccharopine <=> NADH + L-Glutamate + H+ + 2-Aminoadipate 6-semialdehyde in the cytosol. N6-(L-1,3-Dicarboxypropyl)-L-lysine:NAD+ oxidoreductase (EC 1.5.1.9), encoded by MDA3821561.1.
- 2-Oxo-6-aminocaproate => delta1-Piperideine-2-carboxylate + H2O + H+ in the cytosol. 6-Amino-2-oxohexanoate cyclation, no gene assigned.